Carbohydrates and related molecules in an organism or community that the file does not name
Subsystem of SRR9275402.asm1 (Gibbons-Lab/2021_microbiome_course_data), a genome-scale metabolic model of an organism or community that the file does not name. It holds 11 reactions and 6 genes.
The model file names no subsystems; reactions are grouped by the subsystem or pathway that their identifiers have in BiGG, VMH, KEGG or MetaCyc, so a group may be only a fragment of its pathway.

1. Aldehyde dehydrogenase  propanal  NAD (ALDD3)
   H2O + NAD+ + Propanal -> 2 H+ + NADH + Propionate (n-C3:0)  (cytosol)
   Genes: k141_372_295

2. Aldehyde dehydrogenase  aminoacetaldehyde  NAD (ALDD31_1)
   Aminoacetaldehyde C2H5NO + H2O + NAD+ -> Glycine + 2 H+ + NADH  (cytosol)
   Genes: k141_372_295

3. Aldehyde dehydrogenase  methylmalonate semialdehyde  NAD (ALDD4x)
   H2O + S Methylmalonate semialdehyde + NAD+ -> 2 H+ + Methylmalonate + NADH  (cytosol)
   Genes: k141_372_295

4. Aldehyde dehydrogenase  hexanal  NAD (ALDD6), EC 1.2.1.3, 1.2.1.36, 1.2.1.48, 1.2.1.5
   H2O + Hexanal + NAD+ -> 2 H+ + Hexanoate (n-C6:0) + NADH  (cytosol)
   Genes: k141_372_295

5. Galactarate dehydratase (GALCTD_1), EC 4.2.1.42
   D Galactarate -> 5 Dehydro 4 deoxy D glucarate + H2O  (cytosol)
   Genes: k141_138_100

6. 5 dehydro 4 deoxyglucarate aldolase (GLCRAL_1), EC 4.1.2.20
   5 Dehydro 4 deoxy D glucarate -> 2 Hydroxy 3 oxopropanoate + Pyruvate  (cytosol)

7. 2 hydroxy 3 oxopropionate reductase  NAD (HOXPRx), EC 1.1.1.60
   (R)-Glycerate + NAD+ <-> 2 Hydroxy 3 oxopropanoate + H+ + NADH  (cytosol)

8. Inositol catabolic reactions  lumped (INSCR)
   2-Inosose + ATP -> ADP + Dihydroxyacetone phosphate + 2 H+ + Malonate semialdehyde  (cytosol)
   Genes: k141_214_55

9. Alpha N arabinofuranosidase (LAAF)
   Alpha L Arabinan + 3 H2O -> 3 L-Arabinose  (extracellular space)
   Genes: k141_248_66

10. B phosphoglucomutase (PGMT_B), EC 5.4.2.6
   Beta D glucose 6 phosphate <-> Beta D Glucose 1 phosphate  (cytosol)
   Genes: k141_248_12

11. Succinate dehydrogenase (SUCD5_BS)
   FADH2 [cytosol] + 2 H+ [extracellular space] + Menaquinone 7 [cytosol] -> FAD [cytosol] + 2 H+ [cytosol] + Menaquinol 7 [cytosol]
   Genes: k141_166_57

Genes: k141_372_295, k141_138_100, k141_214_55, k141_248_66, k141_248_12, k141_166_57